A KEGG organism pathway
Organism: Shewanella sp. JNE2 (Prokaryotes > Bacteria > other Gammaproteobacteria > Shewanella)
Projected from a reference pathway through KEGG orthologs, so not all of it need apply to this organism.

[Reaction sequence 1]
Step 1: L-Leucine <=> 4-Methyl-2-oxopentanoate. L-Leucine + 2-Oxoglutarate <=> 4-Methyl-2-oxopentanoate + L-Glutamate (R01090, EC 2.6.1.42). Catalysed by branched-chain amino acid aminotransferase: MZ182_18945.
Step 2: 4-Methyl-2-oxopentanoate + Enzyme N6-(lipoyl)lysine => [Dihydrolipoyllysine-residue (2-methylpropanoyl)transferase] S-(3-methylbutanoyl)dihydrolipoyllysine. 4-Methyl-2-oxopentanoate + Thiamin diphosphate <=> 3-Methyl-1-hydroxybutyl-ThPP + CO2 (R07601, EC 1.2.4.4). Catalysed by 2-oxoisovalerate dehydrogenase E1 component subunit alpha: MZ182_09570; 2-oxoisovalerate dehydrogenase E1 component subunit beta: MZ182_09575. Then: 3-Methyl-1-hydroxybutyl-ThPP + Enzyme N6-(lipoyl)lysine <=> [Dihydrolipoyllysine-residue (2-methylpropanoyl)transferase] S-(3-methylbutanoyl)dihydrolipoyllysine + Thiamin diphosphate (R07602, EC 1.2.4.4). Catalysed by 2-oxoisovalerate dehydrogenase E1 component subunit alpha: MZ182_09570; 2-oxoisovalerate dehydrogenase E1 component subunit beta: MZ182_09575.
Step 3: [Dihydrolipoyllysine-residue (2-methylpropanoyl)transferase] S-(3-methylbutanoyl)dihydrolipoyllysine => 3-Methylbutanoyl-CoA + Enzyme N6-(dihydrolipoyl)lysine. 3-Methylbutanoyl-CoA + Enzyme N6-(dihydrolipoyl)lysine <=> CoA + [Dihydrolipoyllysine-residue (2-methylpropanoyl)transferase] S-(3-methylbutanoyl)dihydrolipoyllysine (R04097, EC 2.3.1.168). Catalysed by 2-oxoisovalerate dehydrogenase E2 component (dihydrolipoyl transacylase): MZ182_09580.
Step 4: Enzyme N6-(dihydrolipoyl)lysine => Enzyme N6-(lipoyl)lysine. Enzyme N6-(dihydrolipoyl)lysine + NAD+ <=> Enzyme N6-(lipoyl)lysine + NADH + H+ (R07618, EC 1.8.1.4). Catalysed by dihydrolipoyl dehydrogenase: lpdA (MZ182_18110).
Step 5: From the product of step 3: 3-Methylbutanoyl-CoA => 3-Methylcrotonyl-CoA. 3-Methylbutanoyl-CoA + FAD <=> 3-Methylcrotonyl-CoA + FADH2 (R04095, EC 1.3.8.4). Catalysed by isovaleryl-CoA dehydrogenase: MZ182_08545.
Step 6: 3-Methylcrotonyl-CoA => 3-Methylglutaconyl-CoA. ATP + 3-Methylcrotonyl-CoA + HCO3- <=> ADP + Orthophosphate + 3-Methylglutaconyl-CoA (R04138, EC 6.4.1.4). Catalysed by 3-methylcrotonyl-CoA carboxylase alpha subunit: MZ182_08530; 3-methylcrotonyl-CoA carboxylase beta subunit: MZ182_08540.
Step 7: 3-Methylglutaconyl-CoA <=> (S)-3-Hydroxy-3-methylglutaryl-CoA. (S)-3-Hydroxy-3-methylglutaryl-CoA <=> 3-Methylglutaconyl-CoA + H2O (R02085, EC 4.2.1.18). Catalysed by methylglutaconyl-CoA hydratase: MZ182_08535.
Step 8: (S)-3-Hydroxy-3-methylglutaryl-CoA => Acetoacetate. (S)-3-Hydroxy-3-methylglutaryl-CoA <=> Acetyl-CoA + Acetoacetate (R01360, EC 4.1.3.4). Catalysed by hydroxymethylglutaryl-CoA lyase: MZ182_08525.

[Further reactions]
L-Leucine <=> 4-Methyl-2-oxopentanoate. L-Leucine + H2O + NAD+ <=> 4-Methyl-2-oxopentanoate + Ammonia + NADH + H+ (R01088, EC 1.4.1.9). Catalysed by leucine dehydrogenase: MZ182_11220.
3-Methyl-2-oxobutanoic acid + Thiamin diphosphate => 2-Methyl-1-hydroxypropyl-ThPP. 3-Methyl-2-oxobutanoic acid + Thiamin diphosphate <=> 2-Methyl-1-hydroxypropyl-ThPP + CO2 (R07599, EC 1.2.4.4). Catalysed by 2-oxoisovalerate dehydrogenase E1 component subunit alpha: MZ182_09570; 2-oxoisovalerate dehydrogenase E1 component subunit beta: MZ182_09575.
2-Methyl-1-hydroxypropyl-ThPP + Enzyme N6-(lipoyl)lysine <=> [Dihydrolipoyllysine-residue (2-methylpropanoyl)transferase] S-(2-methylpropanoyl)dihydrolipoyllysine + Thiamin diphosphate (R07600, EC 1.2.4.4). Catalysed by 2-oxoisovalerate dehydrogenase E1 component subunit alpha: MZ182_09570; 2-oxoisovalerate dehydrogenase E1 component subunit beta: MZ182_09575.
(S)-3-Methyl-2-oxopentanoic acid + Thiamin diphosphate => 2-Methyl-1-hydroxybutyl-ThPP. (S)-3-Methyl-2-oxopentanoic acid + Thiamin diphosphate <=> 2-Methyl-1-hydroxybutyl-ThPP + CO2 (R07603, EC 1.2.4.4). Catalysed by 2-oxoisovalerate dehydrogenase E1 component subunit alpha: MZ182_09570; 2-oxoisovalerate dehydrogenase E1 component subunit beta: MZ182_09575.
Enzyme N6-(lipoyl)lysine + 2-Methyl-1-hydroxybutyl-ThPP => [Dihydrolipoyllysine-residue (2-methylpropanoyl)transferase] S-(2-methylbutanoyl)dihydrolipoyllysine + Thiamin diphosphate. 2-Methyl-1-hydroxybutyl-ThPP + Enzyme N6-(lipoyl)lysine <=> [Dihydrolipoyllysine-residue (2-methylpropanoyl)transferase] S-(2-methylbutanoyl)dihydrolipoyllysine + Thiamin diphosphate (R07604, EC 1.2.4.4). Catalysed by 2-oxoisovalerate dehydrogenase E1 component subunit alpha: MZ182_09570; 2-oxoisovalerate dehydrogenase E1 component subunit beta: MZ182_09575.
[Dihydrolipoyllysine-residue (2-methylpropanoyl)transferase] S-(2-methylbutanoyl)dihydrolipoyllysine => (S)-2-Methylbutanoyl-CoA + Enzyme N6-(dihydrolipoyl)lysine. (S)-2-Methylbutanoyl-CoA + Enzyme N6-(dihydrolipoyl)lysine <=> CoA + [Dihydrolipoyllysine-residue (2-methylpropanoyl)transferase] S-(2-methylbutanoyl)dihydrolipoyllysine (R03174, EC 2.3.1.168). Catalysed by 2-oxoisovalerate dehydrogenase E2 component (dihydrolipoyl transacylase): MZ182_09580.
2-Methylbut-2-enoyl-CoA => (2S,3S)-3-Hydroxy-2-methylbutanoyl-CoA. (2S,3S)-3-Hydroxy-2-methylbutanoyl-CoA <=> 2-Methylbut-2-enoyl-CoA + H2O (R04204, EC 4.2.1.17). Catalysed by 3-hydroxyacyl-CoA dehydrogenase / enoyl-CoA hydratase / 3-hydroxybutyryl-CoA epimerase: fadJ (MZ182_12355); 3-hydroxyacyl-CoA dehydrogenase / enoyl-CoA hydratase / 3-hydroxybutyryl-CoA epimerase / enoyl-CoA isomerase: fadB (MZ182_00065).
(2S,3S)-3-Hydroxy-2-methylbutanoyl-CoA <=> 2-Methylacetoacetyl-CoA. (2S,3S)-3-Hydroxy-2-methylbutanoyl-CoA + NAD+ <=> 2-Methylacetoacetyl-CoA + NADH + H+ (R04203, EC 1.1.1.35). Catalysed by 3-hydroxyacyl-CoA dehydrogenase / enoyl-CoA hydratase / 3-hydroxybutyryl-CoA epimerase: fadJ; 3-hydroxyacyl-CoA dehydrogenase / enoyl-CoA hydratase / 3-hydroxybutyryl-CoA epimerase / enoyl-CoA isomerase: fadB.
2-Methylacetoacetyl-CoA => Propanoyl-CoA + Acetyl-CoA. Propanoyl-CoA + Acetyl-CoA <=> CoA + 2-Methylacetoacetyl-CoA (R00927, EC 2.3.1.16). Catalysed by acetyl-CoA acyltransferase: fadA (MZ182_00060), fadI (MZ182_12360).
Acetyl-CoA <=> Acetoacetyl-CoA. 2 Acetyl-CoA <=> CoA + Acetoacetyl-CoA (R00238, EC 2.3.1.16, 2.3.1.9). Catalysed by acetyl-CoA C-acetyltransferase: MZ182_06680; acetyl-CoA acyltransferase: fadA, fadI.
[Dihydrolipoyllysine-residue (2-methylpropanoyl)transferase] S-(2-methylpropanoyl)dihydrolipoyllysine => 2-Methylpropanoyl-CoA + Enzyme N6-(dihydrolipoyl)lysine. 2-Methylpropanoyl-CoA + Enzyme N6-(dihydrolipoyl)lysine <=> CoA + [Dihydrolipoyllysine-residue (2-methylpropanoyl)transferase] S-(2-methylpropanoyl)dihydrolipoyllysine (R02662, EC 2.3.1.168). Catalysed by 2-oxoisovalerate dehydrogenase E2 component (dihydrolipoyl transacylase): MZ182_09580.
2-Methylprop-2-enoyl-CoA => (S)-3-Hydroxyisobutyryl-CoA. 2-Methylprop-2-enoyl-CoA + H2O <=> (S)-3-Hydroxyisobutyryl-CoA (R04224, EC 4.2.1.17). Catalysed by 3-hydroxyacyl-CoA dehydrogenase / enoyl-CoA hydratase / 3-hydroxybutyryl-CoA epimerase: fadJ; 3-hydroxyacyl-CoA dehydrogenase / enoyl-CoA hydratase / 3-hydroxybutyryl-CoA epimerase / enoyl-CoA isomerase: fadB.
(S)-3-Hydroxyisobutyrate <=> (S)-Methylmalonate semialdehyde. (S)-3-Hydroxyisobutyrate + NAD+ <=> (S)-Methylmalonate semialdehyde + NADH + H+ (R05066, EC 1.1.1.31). Catalysed by 3-hydroxyisobutyrate dehydrogenase: mmsB (MZ182_06705).
3-Methylcrotonyl-CoA <=> 3-Hydroxyisovaleryl-CoA. 3-Hydroxyisovaleryl-CoA <=> 3-Methylcrotonyl-CoA + H2O (R04137, EC 4.2.1.17). Catalysed by 3-hydroxyacyl-CoA dehydrogenase / enoyl-CoA hydratase / 3-hydroxybutyryl-CoA epimerase: fadJ; 3-hydroxyacyl-CoA dehydrogenase / enoyl-CoA hydratase / 3-hydroxybutyryl-CoA epimerase / enoyl-CoA isomerase: fadB.
Acetoacetate <=> Acetoacetyl-CoA. Succinyl-CoA + Acetoacetate <=> Succinate + Acetoacetyl-CoA (R00410, EC 2.8.3.5). Catalysed by 3-oxoacid CoA-transferase subunit A: MZ182_08520; 3-oxoacid CoA-transferase subunit B: MZ182_08515.
L-Valine <=> 3-Methyl-2-oxobutanoic acid. L-Valine + 2-Oxoglutarate <=> 3-Methyl-2-oxobutanoic acid + L-Glutamate (R01214, EC 2.6.1.42). Catalysed by branched-chain amino acid aminotransferase: MZ182_18945.
L-Valine <=> 3-Methyl-2-oxobutanoic acid. L-Valine + H2O + NAD+ <=> 3-Methyl-2-oxobutanoic acid + Ammonia + NADH + H+ (R01434, EC 1.4.1.9). Catalysed by leucine dehydrogenase: MZ182_11220.
2-Methyl-3-oxopropanoate => Propanoyl-CoA. 2-Methyl-3-oxopropanoate + CoA + NAD+ <=> Propanoyl-CoA + CO2 + NADH + H+ (R00922, EC 1.2.1.27). Catalysed by malonate-semialdehyde dehydrogenase (acetylating) / methylmalonate-semialdehyde dehydrogenase: MZ182_05120, MZ182_06685.
L-Isoleucine <=> (S)-3-Methyl-2-oxopentanoic acid. L-Isoleucine + 2-Oxoglutarate <=> (S)-3-Methyl-2-oxopentanoic acid + L-Glutamate (R02199, EC 2.6.1.42). Catalysed by branched-chain amino acid aminotransferase: MZ182_18945.
L-3-Aminoisobutanoate <=> (S)-Methylmalonate semialdehyde. L-Alanine + (S)-Methylmalonate semialdehyde <=> Pyruvate + L-3-Aminoisobutanoate (R04187, EC 2.6.1.18). Catalysed by beta-alanine--pyruvate transaminase: MZ182_05125.
L-3-Aminoisobutanoate <=> (S)-Methylmalonate semialdehyde. L-3-Aminoisobutanoate + 2-Oxoglutarate <=> (S)-Methylmalonate semialdehyde + L-Glutamate (R04188, EC 2.6.1.22). Catalysed by 4-aminobutyrate aminotransferase / (S)-3-amino-2-methylpropionate transaminase / 5-aminovalerate transaminase: gabT (MZ182_05215).

The pathway described above: Valine, leucine and isoleucine degradation - Shewanella sp. JNE2
KEGG pathway shej00280
Class: Metabolism > Amino acid metabolism

[Modules complete in this genome]
Leucine degradation, leucine => acetoacetate + acetyl-CoA (M00036)
